1196184.3 (emmamglass/PATHGENN): Lysine biosynthesis
Organism: Listeria monocytogenes serotype 1/2a str. 08-6997
12 reactions and 19 genes.
The model file names no subsystems; reactions are grouped by the subsystem or pathway that their identifiers have in BiGG, VMH, KEGG or MetaCyc, so a group may be only a fragment of its pathway.
The model names genes by KEGG entries, such as lmo:lmo1011. These are probably homologs, not this organism's own genes.

1. Acetyl-CoA:L-2,3,4,5-tetrahydrodipicolinate N2-acetyltransferase (rxn03030_c), EC 2.3.1.89
   tetrahydrodipicolinate + H2O + Acetyl-CoA <=> L-2-Acetamido-6-oxopimelate + CoA  (cytosol)
   Genes: lmo:lmo1011

2. Acetyl-L,L-diaminopimelate aminotransferase (rxn03086_c), EC 2.6.1.-
   2-Oxoglutarate + N-acetyl-LL-2,6-diaminopimelate <=> L-Glutamate + L-2-Acetamido-6-oxopimelate  (cytosol)
   Genes: lmn:LM5578_1088

3. N-Succinyl-L-2,6-Diaminoheptanedioate:2-Oxoglutarate Amino-Transferase (rxn03087_c), EC 2.6.1.17
   2-Oxoglutarate + N-Succinyl-L-2,6-diaminopimelate <=> N-Succinyl-L-2-amino-6-oxopimelate + L-Glutamate  (cytosol)
   Genes: lmo:lmo1588

4. 2-Aminoadipic Aminotransferase (rxn17384_c), EC 2.6.1.39
   L-2-Aminoadipate + 2-Oxoglutarate <=> 2-Oxoadipate + L-Glutamate  (cytosol)
   Genes: lmoe:BN418_2525 or clb:Clo1100_2190

5. (S)-2,3,4,5-tetrahydropyridine-2,6-dicarboxylate:NAD(P)+ oxidoreductase (rxn27816_c), EC 1.3.1.26
   NAD + tetrahydrodipicolinate <=> Dihydrodipicolinate + NADH + H+  (cytosol)
   Genes: lmo:lmo1907

6. (S)-2,3,4,5-tetrahydropyridine-2,6-dicarboxylate:NAD(P)+ oxidoreductase (rxn27815_c), EC 1.3.1.26
   NADP + tetrahydrodipicolinate <=> NADPH + H+ + Dihydrodipicolinate  (cytosol)
   Genes: lmo:lmo1907

7. N-Succinyl-LL-2,6-diaminoheptanedioate amidohydrolase (rxn01973_c), EC 3.5.1.18
   N-Succinyl-L-2,6-diaminopimelate + H2O <=> Succinate + LL-2,6-Diaminopimelate  (cytosol)
   Genes: lmn:LM5578_0310 or lacy:A4V08_35160 or lmn:LM5578_1767 or skl:C7J89_02830

8. N6-Acetyl-LL-2,6-diaminoheptanedioate amidohydrolase (rxn01972_c), EC 3.5.1.47
   N-acetyl-LL-2,6-diaminopimelate + H2O <=> LL-2,6-Diaminopimelate + Acetate  (cytosol)
   Genes: lmo:lmo1012

9. DAPE (rxn27789_c), EC 5.1.1.7
   LL-2,6-Diaminopimelate <=> meso-2,6-Diaminopimelate  (cytosol)
   Genes: lmo:lmo2018

10. Udp-N-Acetylmuramoyl-L-Alanyl-D-Glutamate:(L)-Meso-2,6-Diaminoheptanedioate Gamma-Ligase (Adp-Forming) (rxn02011_c), EC 6.3.2.13
   meso-2,6-Diaminopimelate + UDP-N-acetylmuramoyl-L-alanyl-D-glutamate + ATP => UDP-N-acetylmuramoyl-L-alanyl-D-gamma-glutamyl-meso-2-6-diaminopimelate + ADP + Phosphate + H+  (cytosol)
   Genes: lmn:LM5578_2241

11. UDP-N-acetylmuramoyl-L-alanyl-D-glutamyl-meso-2,6-diaminopimeloyl-D-alanyl-D-alanine synthetase (rxn13914_c), EC 6.3.2.10, 6.3.2.15
   ATP + Ala-Ala + UDP-N-acetylmuramoyl-L-alanyl-D-gamma-glutamyl-meso-2-6-diaminopimelate <=> UDP-N-acetylmuramoyl-L-alanyl-D-glutamyl-6-carboxy-L-lysyl-D-alanyl- D-alanine + ADP + Phosphate + H+  (cytosol)
   Genes: dsf:UWK_01734 or kim:G3T16_04170 or halk:CUU95_12670 or hmo:HM1_1592 or lmn:LM5578_0935

12. DAP-decarboxylase (rxn27788_c), EC 4.1.1.20
   H+ + meso-2,6-Diaminopimelate => L-Lysine + CO2  (cytosol)
   Genes: lmn:LM5578_2153

Genes: lmo:lmo1011, lmo:lmo1907, lmn:LM5578_0310, lacy:A4V08_35160, lmn:LM5578_1767, skl:C7J89_02830, lmn:LM5578_2241, dsf:UWK_01734, kim:G3T16_04170, halk:CUU95_12670, hmo:HM1_1592, lmn:LM5578_0935, lmo:lmo1012, lmn:LM5578_2153, lmo:lmo1588, lmoe:BN418_2525, clb:Clo1100_2190, lmn:LM5578_1088, lmo:lmo2018